AGORA2 Streptococcus agalactiae GB00012: Pyrimidine synthesis
Organism: Streptococcus agalactiae GB00012
22 reactions and 20 genes.

- 2 ATP + L-glutamine + Water + Bicarbonate -> 2 ADP + Carbamoyl phosphate + L-glutamate + 2 proton + hydrogenphosphate in the cytosol. Carbamoyl-Phosphate Synthase (Glutamine-Hydrolysing) (EC 6.3.5.5), encoded by 1154893.3.1676_4.peg or 1154893.3.1677_1.peg or 1154893.3.1893_1.peg or 1154893.3.1894_4.peg.
- L-aspartate + Carbamoyl phosphate -> N-Carbamoyl-L-aspartate + proton + hydrogenphosphate in the cytosol. aspartate carbamoyltransferase (EC 2.1.3.2), encoded by 1154893.3.1895_5.peg.
- (S)-dihydroorotate + Water <-> N-Carbamoyl-L-aspartate + proton in the cytosol. Dihydroorotase (EC 3.5.2.3), encoded by 1154893.3.1376_6.peg or 1154893.3.1896_6.peg.
- ATP + L-glutamine + Water + UTP -> ADP + CTP + L-glutamate + 2 proton + hydrogenphosphate in the cytosol. CTP Synthase (Glutamine) (EC 6.3.4.2), encoded by 1154893.3.1204_19.peg.
- (S)-dihydroorotate + Fumarate -> Orotate + Succinate in the cytosol. Fumarate dependent DHORD (EC 1.3.98.1), encoded by 1154893.3.825_9.peg.
- Orotate + 5-Phospho-alpha-D-ribose 1-diphosphate -> Orotidine 5-phosphate + Diphosphate in the cytosol. Orotidine-5-phosphate pyrophosphate phosphoribosyltransferase (EC 2.4.2.10), encoded by 1154893.3.1897_13.peg.
- proton + Orotidine 5-phosphate -> Carbon dioxide + UMP in the cytosol. Orotidine-5-Phosphate Decarboxylase (EC 4.1.1.23), encoded by 1154893.3.1898_14.peg.
- ATP + Uridine -> ADP + proton + UMP in the cytosol. Uridine Kinase (ATP:Uridine) (EC 2.7.1.213, 2.7.1.48), encoded by SAG0302_RS119645 or udk [WP_001227823.1].
- Cytidine + dCTP -> CMP + dCDP + proton in the cytosol. cytidine kinase (dCTP:Cytidine) (EC 2.7.1.48), encoded by SAG0302_RS119645.
- Cytidine + dUTP -> CMP + dUDP + proton in the cytosol. cytidine kinase (dUTP:Cytidine) (EC 2.7.1.48), encoded by SAG0302_RS119645.
- Cytidine + dATP -> CMP + dADP + proton in the cytosol. cytidine kinase (dATP:Cytidine) (EC 2.7.1.48), encoded by SAG0302_RS119645.
- Cytidine + dGTP -> CMP + dGDP + proton in the cytosol. cytidine kinase (dGTP:Cytidine) (EC 2.7.1.48), encoded by SAG0302_RS119645.
- Cytidine + dTTP -> CMP + dTDP + proton in the cytosol. cytidine kinase (dTTP:Cytidine) (EC 2.7.1.48), encoded by SAG0302_RS119645.
- GTP + Uridine -> GDP + proton + UMP in the cytosol. uridine kinase (GTP:Uridine) (EC 2.7.1.48), encoded by SAG0302_RS119645 or udk [WP_001227823.1].
- ITP(3-) + Uridine -> proton + IDP(3-) + UMP in the cytosol. uridine kinase (ITP:Uridine) (EC 2.7.1.48), encoded by SAG0302_RS119645 or udk [WP_001227823.1].
- Uridine + UTP -> proton + UDP + UMP in the cytosol. uridine kinase (UTP:Uridine) (EC 2.7.1.48), encoded by SAG0302_RS119645.
- dCTP + Uridine -> dCDP + proton + UMP in the cytosol. uridine kinase (dCTP:Uridine) (EC 2.7.1.48), encoded by SAG0302_RS119645.
- dUTP + Uridine -> dUDP + proton + UMP in the cytosol. uridine kinase (dUTP:Uridine) (EC 2.7.1.48), encoded by SAG0302_RS119645.
- dATP + Uridine -> dADP + proton + UMP in the cytosol. uridine kinase (dATP:Uridine) (EC 2.7.1.48), encoded by SAG0302_RS119645.
- dGTP + Uridine -> dGDP + proton + UMP in the cytosol. uridine kinase (dGTP:Uridine) (EC 2.7.1.48), encoded by SAG0302_RS119645.
- dTTP + Uridine -> dTDP + proton + UMP in the cytosol. uridine kinase (dTTP:Uridine) (EC 2.7.1.48), encoded by SAG0302_RS119645.
- alpha-D-Ribose 5-phosphate + uracil <-> Water + Pseudouridine 5-phosphate in the cytosol. yUMP synthetase (EC 4.2.1.70), encoded by (SAG0302_RS115455 and SAG0302_RS112430) or unknown genes and SAG0302_RS113230 and (SAG0302_RS119765 or SAG0302_RS113760) and (WP_001222207.1 or SAG0302_RS114245) and unknown gene).